One subsystem of 376_genome (pavan-kumar-s/community_modelling), a genome-scale metabolic model of an organism or community that the file does not name: 20 reactions and 1 gene.

1. Palmitoyl-CoA hydrolase, EC 3.1.2.2
   H2O + Palmitoyl-CoA → H+ + CoA + Palmitate  (cytosol)

2. Dodecanoyl-[acyl-carrier-protein] hydrolase, EC 3.1.2.21
   H2O + Dodecanoyl-ACP → H+ + ACP + ddca  (cytosol)
   Genes: NODE_4_305939_303795

3. fatty-acyl-ACP hydrolase, EC 3.1.2.14
   H2O + Decanoyl-ACP → H+ + ACP + Decanoate  (cytosol)

4. fatty-acyl-ACP hydrolase, EC 3.1.2.14
   H2O + Myristoyl-ACP → H+ + ACP + Myristic acid  (cytosol)

5. fatty-acyl-ACP hydrolase, EC 3.1.2.14
   H2O + Octanoyl-ACP → H+ + ACP + octanoate  (cytosol)

6. decanoyl-CoA hydrolase, EC 3.1.2.2
   H2O + Decanoyl-CoA → H+ + CoA + Decanoate  (cytosol)

7. lauroyl-CoA hydrolase, EC 3.1.2.2
   H2O + Lauroyl-CoA → H+ + CoA + ddca  (cytosol)

8. myristoyl-CoA hydrolase, EC 3.1.2.2
   H2O + Myristoyl-CoA → H+ + CoA + Myristic acid  (cytosol)

9. Stearoyl-CoA hydrolase, EC 3.1.2.2
   H2O + strcoa → H+ + CoA + ocdca  (cytosol)

10. fatty-acyl-ACP hydrolase, EC 3.1.2.14
   H2O + Octadecanoyl-ACP → H+ + ACP + ocdca  (cytosol)

11. Icosanoyl-CoA hydrolase, EC 3.1.2.2
   H2O + Icosanoyl-CoA → 2 H+ + CoA + Arachidic acid  (cytosol)

12. Oleoyl-CoA hydrolase, EC 3.1.2.2
   H2O + Oleoyl-CoA → H+ + CoA + Oleate  (cytosol)

13. Linoleoyl-CoA hydrolase, EC 3.1.2.2
   H2O + Linoleoyl-CoA → 2 H+ + CoA + Linoleate  (cytosol)

14. rxn11713, EC 3.1.2.2
   H2O + alpha-Linolenoyl-CoA → 2 H+ + CoA + Linolenate  (cytosol)

15. rxn11714, EC 3.1.2.2
   H2O + (5Z,8Z,11Z,14Z,17Z)-Icosapentaenoyl-CoA → 2 H+ + CoA + Eicosapentaenoic acid  (cytosol)

16. rxn11715, EC 3.1.2.2
   H2O + (4Z,7Z,10Z,13Z,16Z,19Z)-Docosahexaenoyl-CoA → 2 H+ + CoA + Docosahexaenoic acid  (cytosol)

17. rxn11716, EC 3.1.2.2
   H2O + gamma-Linolenoyl-CoA → 2 H+ + CoA + Gamolenic acid  (cytosol)

18. rxn11717, EC 3.1.2.2
   H2O + 8,11,14-Icosatrienoyl-CoA → 2 H+ + CoA + 8,11,14-Icosatrienoate  (cytosol)

19. rxn11718, EC 3.1.2.2
   H2O + Arachidonyl-CoA → 2 H+ + CoA + Arachidonate  (cytosol)

20. RXN-9548, EC 3.1.2.14
   H2O + Stearoyl-[acyl-carrier protein] → H+ + ACP + ocdca  (cytosol)

Subsystem: bacterial bioluminescence